AGORA2 Escherichia coli O104 H4 str Ec11 5604: Squalene and cholesterol synthesis
Organism: Escherichia coli O104 H4 str Ec11 5604
4 reactions and 9 genes.

1. Diphosphomevalonate Decarboxylase, Cytosol
   (R)-5-Diphosphomevalonate + ATP → ADP + CO2 + Isopentenyl diphosphate + phosphate  (cytosol)
   Genes: WP_000137662.1
   MetaNetX MNXR68753

2. Isopentenyl-Diphosphate D-Isomerase, EC 5.3.3.2
   Isopentenyl diphosphate ⇌ Dimethylallyl diphosphate  (cytosol)
   Genes: BAE70_RS26495 or BAE70_RS09330 or WP_001387337.1 or WP_001192813.1
   Rhea 23287; KEGG R01123; MetaNetX MNXR100796

3. (2E,6E)-farnesyl-diphosphate diphosphate-lyase(alpha-farnesene-forming)
   Farnesyl diphosphate ⇌ alpha-Farnesene + Diphosphate  (cytosol)
   Genes: WP_000918470.1 or BAE70_RS06400

4. Mevalonate Kinase (ATP) Cytosol
   ATP + (R)-mevalonate → (R)-5-phosphonatomevalonate(3-) + ADP + H+  (cytosol)
   Genes: BAE70_RS06680 or WP_001219342.1
   MetaNetX MNXR3507